Automatically generated model for Zebrafish-Liver-wt - Zebrafish-Liver-wt (SimonLammmm/ad-pd-retinoid): Valine, leucine, and isoleucine metabolism
Organism: an organism or community that the file does not name
20 reactions.
The model file names no subsystems; reactions are grouped by the subsystem or pathway that their identifiers have in BiGG, VMH, KEGG or MetaCyc, so a group may be only a fragment of its pathway.

1. Propanoyl-CoA:carbon-dioxide ligase (ADP-forming) [mitochondria], EC 6.4.1.3
   ATP + Propanoyl-CoA + Bicarbonate -> ADP + Phosphate + (S)-Methylmalonyl-CoA  (mitochondrial matrix)

2. Methylmalonyl-CoA epimerase [mitochondria], EC 5.1.99.1
   (R)-Methylmalonyl-CoA <-> (S)-Methylmalonyl-CoA  (mitochondrial matrix)

3. 2-methylpropanoyl-CoA:(acceptor) 2,3-oxidoreductase [mitochondria], EC 1.3.99.3, 1.3.8.1
   FAD + Isobutyryl-CoA -> FADH2 + 2-Methylprop-2-enoyl-CoA  (mitochondrial matrix)

4. (S)-3-Hydroxyisobutyryl-CoA hydro-lyase [mitochondria], EC 4.2.1.17
   H2O + 2-Methylprop-2-enoyl-CoA -> (S)-3-Hydroxyisobutyryl-CoA  (mitochondrial matrix)

5. (S)-3-Hydroxyisobutyryl-CoA hydrolase [mitochondria], EC 3.1.2.4
   H2O + (S)-3-Hydroxyisobutyryl-CoA -> CoA + (S)-3-Hydroxyisobutyrate  (mitochondrial matrix)

6. 3-Oxopropanoate:NAD+ oxidoreductase (decarboxylating, CoA-acetylating) [mitochondria], EC 1.2.1.18
   NAD+ + CoA + (S)-Methylmalonate semialdehyde -> NADH + H+ + (R)-Methylmalonyl-CoA  (mitochondrial matrix)

7. (R)-Methylmalonyl-CoA CoA-carbonylmutase [mitochondria], EC 5.4.99.2
   (R)-Methylmalonyl-CoA <-> Succinyl-CoA  (mitochondrial matrix)

8. succinyl-CoA:acetoacetate CoA-transferase [mitochondria], EC 2.8.3.5
   Succinyl-CoA + Acetoacetate <-> Succinate + Acetoacetyl-CoA  (mitochondrial matrix)

9. 3-Methylbutanoyl-CoA:(acceptor) 2,3-oxidoreductase [mitochondria], EC 1.3.99.10, 1.3.99.3
   FAD + Isovaleryl-CoA -> FADH2 + 3-Methylbut-2-enoyl-CoA  (mitochondrial matrix)

10. 3-Methylcrotonoyl-CoA:carbon-dioxide ligase (ADP-forming) [mitochondrial inner membrane], EC 6.4.1.4
   ATP + Bicarbonate + 3-Methylbut-2-enoyl-CoA -> ADP + Phosphate + 3-Methylglutaconyl-CoA  (mitochondrial matrix)

11. isopentenyl-diphosphate D-isomerase [cytosol], EC 4.3.1.19
   L-Threonine -> Ammonia + 2-Oxobutanoate  (cytoplasm)

12. 2-oxoisovalerate dehydrogenase (acylating; 3-methyl-2-oxopentanoate), mitochondrial, EC 1.2.1, 1.2.1.25
   NAD+ + CoA + (S)-3-Methyl-2-oxopentanoate -> NADH + CO2 + 2-Methylbutanoyl-CoA  (mitochondrial matrix)

13. (S)-2-methylbutanoyl-CoA:acceptor 2,3-oxidoreductase [mitochondria], EC 1.3.99.3, 1.3.8.1
   FAD + 2-Methylbutanoyl-CoA -> FADH2 + Trans-2-Methylbut-2-enoyl-CoA  (mitochondrial matrix)

14. (2S,3S)-3-Hydroxy-2-methylbutanoyl-CoA hydro-liase [mitochondria], EC 4.2.1.17
   H2O + Trans-2-Methylbut-2-enoyl-CoA -> (S)-3-Hydroxy-2-methylbutyryl-CoA  (mitochondrial matrix)

15. (2S,3S)-3-hydroxy-2-methylbutanoyl-CoA:NAD+ oxidoreductase [mitochondria], EC 1.1.1.35, 1.1.1.178
   NAD+ + (S)-3-Hydroxy-2-methylbutyryl-CoA <-> NADH + H+ + 2-Methyl-3-acetoacetyl-CoA  (mitochondrial matrix)

16. L-Leucine:2-oxoglutarate aminotransferase [cytosol], EC 2.6.1.42
   2-Oxoglutarate + L-Leucine <-> L-Glutamate + 4-Methyl-2-oxopentanoate  (cytoplasm)

17. L-Valine:2-oxoglutarate aminotransferase [cytosol], EC 2.6.1.42
   2-Oxoglutarate + L-Valine <-> L-Glutamate + 3-Methyl-2-oxobutanoate  (cytoplasm)

18. L-Isoleucine:2-oxoglutarate aminotransferase [cytosol], EC 2.6.1.42
   L-Glutamate + (S)-3-Methyl-2-oxopentanoate <-> 2-Oxoglutarate + L-Isoleucine  (cytoplasm)

19. L-Leucine:2-oxoglutarate aminotransferase [mitochondria], EC 2.6.1.42
   2-Oxoglutarate + L-Leucine <-> L-Glutamate + 4-Methyl-2-oxopentanoate  (mitochondrial matrix)

20. L-Isoleucine:2-oxoglutarate aminotransferase [mitochondria], EC 2.6.1.42
   L-Glutamate + (S)-3-Methyl-2-oxopentanoate <-> 2-Oxoglutarate + L-Isoleucine  (mitochondrial matrix)